Folate biosynthesis in Lactiplantibacillus plantarum
Subsystem of Lactobacillus plantarum strain 80 (Tjmoutinho/Lactobacillus), a genome-scale metabolic model of Lactiplantibacillus plantarum. It holds 10 reactions and 8 genes.
The model file names no subsystems; reactions are grouped by the subsystem or pathway that their identifiers have in BiGG, VMH, KEGG or MetaCyc, so a group may be only a fragment of its pathway.

1. 2-amino-4-hydroxy-6-(D-erythro-1,2,3-trihydroxypropyl)-7,8-dihydropteridine glycolaldehyde-lyase (rxn02504_c), EC 4.1.2.25
   Dihydroneopterin <-> Glycolaldehyde + 6-hydroxymethyl dihydropterin  (cytosol)
   Genes: 1590_._157_._peg_._2629

2. ATP:2-amino-4-hydroxy-6-hydroxymethyl-7,8-dihydropteridine 6'-pyrophosphotransferase (rxn02503_c), EC 2.7.6.3
   ATP + 6-hydroxymethyl dihydropterin <-> AMP + H+ + 2-Amino-4-hydroxy-6-hydroxymethyl-7-8-dihydropteridinediphosphate  (cytosol)
   Genes: 1590_._157_._peg_._2628

3. 2-amino-4-hydroxy-6-hydroxymethyl-7,8-dihydropteridine-diphosphate:4-aminobenzoate 2-amino-4-hydroxydihydropteridine-6-methenyltransferase (rxn02201_c), EC 2.5.1.15
   ABEE + 2-Amino-4-hydroxy-6-hydroxymethyl-7-8-dihydropteridinediphosphate -> PPi + H+ + Dihydropteroate  (cytosol)
   Genes: 1590_._157_._peg_._2624 or 1590_._157_._peg_._2237

4. 2-amino-4-hydroxy-6-hydroxymethyl-7,8-dihydropteridine:4-aminobenzoate 2-amino-4-hydroxydihydropteridine-6-methenyltransferase (rxn02200_c), EC 2.5.1.15
   ABEE + 6-hydroxymethyl dihydropterin <-> H2O + Dihydropteroate  (cytosol)
   Genes: 1590_._157_._peg_._2624 or 1590_._157_._peg_._2237

5. 7,8-dihydropteroate:L-glutamate ligase (ADP-forming) (rxn01603_c), EC 6.3.2.12, 6.3.2.17
   ATP + L-Glutamate + Dihydropteroate -> ADP + Phosphate + H+ + Dihydrofolate  (cytosol)
   Genes: (1590_._157_._peg_._2626 or 1590_._157_._peg_._819) and (1590_._157_._peg_._2626 or 1590_._157_._peg_._819)

6. GTP 8,9-hydrolase (rxn00302_c), EC 3.5.4.16
   H2O + GTP -> Formamidopyrimidine nucleoside triphosphate  (cytosol)
   Genes: 1590_._157_._peg_._2627 or 1590_._157_._peg_._2484

7. formamidopyrimidine nucleoside triphosphate amidohydrolase (rxn03419_c), EC 3.5.4.16
   H2O + Formamidopyrimidine nucleoside triphosphate <-> Formate + H+ + 2,5-Diaminopyrimidine nucleoside triphosphate  (cytosol)
   Genes: 1590_._157_._peg_._2627 or 1590_._157_._peg_._2484

8. 2,5-Diaminopyrimidine nucleoside triphosphate mutase (rxn03421_c), EC 3.5.4.16
   2,5-Diaminopyrimidine nucleoside triphosphate <-> 2,5-Diamino-6-(5'-triphosphoryl-3',4'-trihydroxy-2'-oxopentyl)- amino-4-oxopyrimidine  (cytosol)
   Genes: 1590_._157_._peg_._2627 or 1590_._157_._peg_._2484

9. 2-Amino-4-hydroxy-6-(erythro-1,2,3-trihydroxypropyl) dihydropteridine triphosphate hydrolase (rxn03174_c), EC 3.5.4.16
   2,5-Diamino-6-(5'-triphosphoryl-3',4'-trihydroxy-2'-oxopentyl)- amino-4-oxopyrimidine -> H2O + 7,8-Dihydroneopterin 3'-triphosphate  (cytosol)
   Genes: 1590_._157_._peg_._2627 or 1590_._157_._peg_._2484

10. Tetrahydrofolate:L-glutamate gamma-ligase (ADP-forming) (rxn00689_c), EC 6.3.2.17
   ATP + L-Glutamate + Tetrahydrofolate -> ADP + Phosphate + H+ + THF-L-glutamate  (cytosol)
   Genes: (1590_._157_._peg_._2626 or 1590_._157_._peg_._819) and (1590_._157_._peg_._2626 or 1590_._157_._peg_._819)